Escherichia coli serotype O:1B/Salmonella enterica serotype O:42 O antigen biosynthesis in an organism or community that the file does not name
Subsystem of AOryzifermentans (Anna-cell/mimeco), a genome-scale metabolic model of an organism or community that the file does not name. It holds 3 reactions and 1 gene.

1. UDP-N-acetyl-D-glucosamine 2-epimerase, EC 5.1.3.14
   H2O + UDP-N-acetylglucosamine -> UDP + N-Acetyl-D-mannosamine  (cytosol)
   Genes: WP_089179464.1

2. UDP-N-acetyl-D-glucosamine 2-epimerase, EC 5.1.3.14
   UDP-N-acetylglucosamine <-> UDP-N-acetyl-D-mannosamine  (cytosol)
   Genes: WP_089179464.1

3. N-acetyl-D-mannosamine N-acetylmannosaminohydrolase, EC 5.1.3.14
   H2O + UDP-N-acetyl-D-mannosamine -> UDP + N-Acetyl-D-mannosamine  (cytosol)
   Genes: WP_089179464.1